Cardiolipin Biosynthesis CL(18:1(9Z)/22:5(4Z,7Z,10Z,13Z,16Z)/18:1(9Z)/22:5(4Z,7Z,10Z,13Z,16Z)) (SMP0029162, PW030039)

Organism: Homo sapiens
Category: Metabolic

Summary:
Cardiolipin (CL) is an important component of the inner mitochondrial membrane where it constitutes about 20% of the total lipid composition. It is essential for the optimal function of numerous enzymes that are involved in mitochondrial energy metabolism. (Wikipedia) Cardiolipin biosynthesis occurs mainly in the mitochondria, but there also exists an alternative synthesis route for CDP-diacylglycerol that takes place in the endoplasmic reticulum. This second route may supplement this pathway. All membrane-localized enzymes are coloured dark green in the image. First, dihydroxyacetone phosphate (or glycerone phosphate) from glycolysis is used by the cytosolic enzyme glycerol-3-phosphate dehydrogenase [NAD(+)] to synthesize sn-glycerol 3-phosphate. Second, the mitochondrial outer membrane enzyme glycerol-3-phosphate acyltransferase esterifies an acyl-group to the sn-1 position of sn-glycerol 3-phosphate to form 1-acyl-sn-glycerol 3-phosphate (lysophosphatidic acid or LPA). Third, the enzyme 1-acyl-sn-glycerol-3-phosphate acyltransferase converts LPA into phosphatidic acid (PA or 1,2-diacyl-sn-glycerol 3-phosphate) by esterifying an acyl-group to the sn-2 position of the glycerol backbone. PA is then transferred to the inner mitochondrial membrane to continue cardiolipin synthesis. Fourth, magnesium-dependent phosphatidate cytidylyltransferase catalyzes the conversion of PA into CDP-diacylglycerol. Fifth, CDP-diacylglycerol--glycerol-3-phosphate 3-phosphatidyltransferase synthesizes phosphatidylglycerophosphate (PGP). Sixth, phosphatidylglycerophosphatase and protein-tyrosine phosphatase dephosphorylates PGP to form phosphatidylglycerol (PG). Last, cardiolipin synthase catalyzes the synthesis of cardiolipin by transferring a phosphatidyl group from a second CDP-diacylglycerol to PG. It requires a divalent metal cation cofactor.

Steps:
1. NADH + Dihydroxyacetone phosphate + Hydrogen Ion => NAD + Glycerol 3-phosphate; catalysed by Glycerol-3-phosphate dehydrogenase [NAD(+)], cytoplasmic (GPD1)
2. Oleoyl-CoA + Glycerol 3-phosphate => Coenzyme A + LPA(18:1(9Z)/0:0); catalysed by Glycerol-3-phosphate acyltransferase 1, mitochondrial (GPAM)
3. Osbondoyl-CoA + LPA(18:1(9Z)/0:0) => Coenzyme A + PA(18:1(9Z)/22:5(4Z,7Z,10Z,13Z,16Z)); catalysed by 1-acyl-sn-glycerol-3-phosphate acyltransferase epsilon (AGPAT5)
4. Cytidine triphosphate + PA(18:1(9Z)/22:5(4Z,7Z,10Z,13Z,16Z)) => CDP-DG(18:1(9Z)/22:5(4Z,7Z,10Z,13Z,16Z)) + Pyrophosphate; catalysed by Phosphatidate cytidylyltransferase 2 (CDS2); EC 2.7.7.41
5. CDP-DG(18:1(9Z)/22:5(4Z,7Z,10Z,13Z,16Z)) + Glycerol 3-phosphate => Cytidine monophosphate + PGP(18:1(9Z)/22:5(4Z,7Z,10Z,13Z,16Z)); catalysed by CDP-diacylglycerol--glycerol-3-phosphate 3-phosphatidyltransferase, mitochondrial (PGS1); EC 2.7.8.5
6. Water + PGP(18:1(9Z)/22:5(4Z,7Z,10Z,13Z,16Z)) => PG(18:1(9Z)/22:5(4Z,7Z,10Z,13Z,16Z)) + Phosphate; catalysed by Phosphatidylglycerophosphatase and protein-tyrosine phosphatase 1 (PTPMT1)
7. PG(18:1(9Z)/22:5(4Z,7Z,10Z,13Z,16Z)) + CDP-DG(18:1(9Z)/22:5(4Z,7Z,10Z,13Z,16Z)) => Cytidine monophosphate + CL(18:1(9Z)/22:5(4Z,7Z,10Z,13Z,16Z)/18:1(9Z)/22:5(4Z,7Z,10Z,13Z,16Z)); catalysed by Cardiolipin synthase (CRLS1)

Linked pathways:
Glycolysis via Dihydroxyacetone phosphate

Proteins:
Phosphatidate cytidylyltransferase 2 (CDS2, O95674); Cardiolipin synthase (CRLS1, Q9UJA2); CDP-diacylglycerol--glycerol-3-phosphate 3-phosphatidyltransferase, mitochondrial (PGS1, Q32NB8); Glycerol-3-phosphate acyltransferase 1, mitochondrial (GPAM, Q9HCL2); Glycerol-3-phosphate dehydrogenase [NAD(+)], cytoplasmic (GPD1, P21695); Phosphatidylglycerophosphatase and protein-tyrosine phosphatase 1 (PTPMT1, Q8WUK0); 1-acyl-sn-glycerol-3-phosphate acyltransferase epsilon (AGPAT5, Q9NUQ2)

Metabolites:
CDP-DG(18:1(9Z)/22:5(4Z,7Z,10Z,13Z,16Z)); CL(18:1(9Z)/22:5(4Z,7Z,10Z,13Z,16Z)/18:1(9Z)/22:5(4Z,7Z,10Z,13Z,16Z)); Coenzyme A; Cytidine monophosphate; Cytidine triphosphate; Dihydroxyacetone phosphate; Glycerol 3-phosphate; Hydrogen Ion; LPA(18:1(9Z)/0:0); NAD; NADH; Oleoyl-CoA; Osbondoyl-CoA; PA(18:1(9Z)/22:5(4Z,7Z,10Z,13Z,16Z)); PG(18:1(9Z)/22:5(4Z,7Z,10Z,13Z,16Z)); PGP(18:1(9Z)/22:5(4Z,7Z,10Z,13Z,16Z)); Phosphate; Pyrophosphate; Water

References:
PMID 16678169, PMID 21173190, PMID 22409430, PMID 18238778, PMID 16460752, PMID 24549054, PMID 7772607, PMID 14702039, PMID 17974005